One subsystem of blankName (QuantitativeBiology/ai-hackathon-humangem), a genome-scale metabolic model of Homo sapiens: 4 reactions and 1 gene.

1. MAR20106, EC 2.5.1.39
   4-hydroxybenzoate + all-trans-decaprenyl-diphosphate → PPi + 3-decaprenyl-4-hydroxybenzoate  (cytosol)
   Genes: UBIAD1

2. MAR20107, EC 2.5.1.39
   4-hydroxybenzoate + all-trans-decaprenyl-diphosphate → PPi + 3-decaprenyl-4-hydroxybenzoate  (endoplasmic reticulum)
   Genes: UBIAD1

3. MAR20108, EC 2.5.1.39
   4-hydroxybenzoate + all-trans-decaprenyl-diphosphate → PPi + 3-decaprenyl-4-hydroxybenzoate  (Golgi apparatus)
   Genes: UBIAD1

4. MAR20109, EC 2.5.1.39
   4-hydroxybenzoate + all-trans-decaprenyl-diphosphate → PPi + 3-decaprenyl-4-hydroxybenzoate  (nucleus)
   Genes: UBIAD1

Subsystem: Ubiquinone and other terpenoid-quinone biosynthesis